One subsystem of GCA_003086375-draft (mjrimon/Sulfolobus-panGEM), a genome-scale metabolic model of an organism or community that the file does not name: 56 reactions and 4 genes.

reaction | equation | compartment | EC | gene rule | PMID
Butanoate:CoA ligase (AMP-forming) | ATP + CoA + Butyrate => H+ + AMP + PPi + Butyryl-CoA | cytosol | 6.2.1.2, 6.2.1.3 | PVU70604.1 | -
Palmitate:CoA ligase (AMP-forming) | ATP + CoA + Palmitate => H+ + AMP + PPi + Palmitoyl-CoA | cytosol | 6.2.1.2, 6.2.1.3 | PVU70604.1 | -
3-Hydroxypropionyl-CoA hydro-lyase | 3-Hydroxypropanoyl-CoA <=> H2O + Acrylyl-CoA | cytosol | 4.2.1.17 | PVU70008.1 | -
3-Hydroxyisopentyl-CoA hydro-lyase | 3-Hydroxyisovaleryl-CoA <=> H2O + H+ + Dimethylacryloyl-CoA | cytosol | 4.2.1.17 | PVU70008.1 | -
(S)-3-Hydroxydodecanoyl-CoA hydro-lyase | (S)-3-Hydroxydodecanoyl-CoA <=> H2O + (2E)-Dodecenoyl-CoA | cytosol | 4.2.1.17 | PVU70008.1 | -
(2S,3S)-3-Hydroxy-2-methylbutanoyl-CoA hydro-liase | 2-methyl-3-hydroxy-butyryl-CoA <=> H2O + Tiglyl-CoA | cytosol | 4.2.1.17 | PVU70008.1 | -
Enoyl-CoA-hydratase-1 | H2O + H+ + Tiglyl-CoA <=> 3-Hydroxy-2-methyl-butyryl-CoA | cytosol | 4.2.1.17 | PVU70008.1 | -
(S)-3-Hydroxyisobutyryl-CoA hydro-lyase | H2O + Methacrylyl-CoA <=> (S)-3-Hydroxyisobutyryl-CoA | cytosol | 4.2.1.17 | PVU70008.1 | -
(S)-3-Hydroxyhexadecanoyl-CoA hydro-lyase | (S)-3-Hydroxyhexadecanoyl-CoA <=> H2O + (2E)-Hexadecenoyl-CoA | cytosol | 4.2.1.17 | PVU70008.1 | -
(S)-3-Hydroxytetradecanoyl-CoA hydro-lyase | (S)-3-Hydroxytetradecanoyl-CoA <=> H2O + (2E)-Tetradecenoyl-CoA | cytosol | 4.2.1.17 | PVU70008.1 | -
(S)-Hydroxydecanoyl-CoA hydro-lyase | (S)-Hydroxydecanoyl-CoA <=> H2O + (2E)-Decenoyl-CoA | cytosol | 4.2.1.17 | PVU70008.1 | -
(S)-Hydroxyoctanoyl-CoA hydro-lyase | (S)-Hydroxyoctanoyl-CoA <=> H2O + (2E)-Octenoyl-CoA | cytosol | 4.2.1.17 | PVU70008.1 | -
(S)-Hydroxyhexanoyl-CoA hydro-lyase | (S)-Hydroxyhexanoyl-CoA <=> H2O + (2E)-Hexenoyl-CoA | cytosol | 4.2.1.17 | PVU70008.1 | -
cis-2-Methyl-5-isopropylhexa-2,5-dienoyl-CoA hydro-lyase | H2O + cis-2-Methyl-5-isopropylhexa-2,5-dienoyl-CoA <=> 3-Hydroxy-2,6-dimethyl-5-methylene-heptanoyl-CoA | cytosol | 4.2.1.17 | PVU70008.1 | -
trans-2-Methyl-5-isopropylhexa-2,5-dienoyl-CoA hydro-lyase | H2O + trans-2-Methyl-5-isopropylhexa-2,5-dienoyl-CoA <=> 3-Hydroxy-2,6-dimethyl-5-methylene-heptanoyl-CoA | cytosol | 4.2.1.17 | PVU70008.1 | -
(3S)-3-hydroxyacyl-CoA hydro-lyase | H2O + 5-Carboxy-2-pentenoyl-CoA <=> H+ + (3S)-3-Hydroxyadipyl-CoA | cytosol | 4.2.1.17 | PVU70008.1 | -
FACOAL140(ISO) | ATP + CoA + fa1 => AMP + PPi + fa1coa | cytosol | 6.2.1.2, 6.2.1.3 | PVU70604.1 | -
FACOAL150(anteiso) | ATP + CoA + fa4 => AMP + PPi + fa4coa | cytosol | 6.2.1.2, 6.2.1.3 | PVU70604.1 | -
FACOAL150(ISO) | ATP + CoA + fa3 => AMP + PPi + fa3coa | cytosol | 6.2.1.2, 6.2.1.3 | PVU70604.1 | -
FACOAL160(ISO) | ATP + CoA + fa6 => AMP + PPi + fa6coa | cytosol | 6.2.1.2, 6.2.1.3 | PVU70604.1 | -
FACOAL170(anteiso) | ATP + CoA + fa12 => AMP + PPi + fa12coa | cytosol | 6.2.1.2, 6.2.1.3 | PVU70604.1 | -
FACOAL170(ISO) | ATP + CoA + fa11 => AMP + PPi + fa11coa | cytosol | 6.2.1.2, 6.2.1.3 | PVU70604.1 | -
acyl-coenzyme A ligase | ATP + CoA + Myristic acid => H+ + AMP + PPi + Myristoyl-CoA | cytosol | 6.2.1.2, 6.2.1.3 | PVU70604.1 | -
(3S)-3-Hydroxyacyl-CoA hydro-lyase | (S)-3-Hydroxyacyl-CoA <=> H2O + trans-2-Enoyl-CoA | cytosol | 4.2.1.17 | PVU70008.1 | -
(3R)-3-Hydroxyacyl-CoA hydro-lyase | (R)-3-Hydroxyacyl-CoA <=> H2O + cis-2,3-Dehydroacyl-CoA | cytosol | 4.2.1.17 | PVU70008.1 | -
rxn07679 | 3-Hydroxy-OPC8-CoA <=> H2O + trans-2-Enoyl-OPC8-CoA | cytosol | 4.2.1.17 | PVU70008.1 | -
rxn07683 | 3-Hydroxy-OPC6-CoA <=> H2O + trans-2-Enoyl-OPC6-CoA | cytosol | 4.2.1.17 | PVU70008.1 | -
rxn07687 | 3-Hydroxy-OPC4-CoA <=> H2O + trans-2-Enoyl-OPC4-CoA | cytosol | 4.2.1.17 | PVU70008.1 | -
3-hydroxy-5-methylhex-4-enoyl-CoA hydro-lyase | H2O + (2E)-5-Methylhexa-2,4-dienoyl-CoA <=> 3-Hydroxy-5-methylhex-4-enoyl-CoA | cytosol | 4.2.1.17 | PVU70008.1 | -
3-hydroxyacyl-CoA dehydratase (3-hydroxyoctadecanoyl-CoA) | (S)-3-Hydroxyoctadecanoyl-CoA <=> H2O + (2E)-Octadecenoyl-CoA | cytosol | 4.2.1.17 | PVU70008.1 | -
fatty-acid-CoA ligase (decanoate transport via vectoral Co-A coupling) | ATP [cytosol] + CoA [cytosol] + H+ [extracellular space] + Decanoate [extracellular space] => 2 H+ [cytosol] + AMP [cytosol] + PPi [cytosol] + Decanoyl-CoA [cytosol] | several | 6.2.1.2, 6.2.1.3 | PVU70604.1 | -
fatty-acid-CoA ligase (dodecanoate transport via vectoral Co-A coupling) | ATP [cytosol] + CoA [cytosol] + H+ [extracellular space] + ddca [extracellular space] => 2 H+ [cytosol] + AMP [cytosol] + PPi [cytosol] + Lauroyl-CoA [cytosol] | several | 6.2.1.2, 6.2.1.3 | PVU70604.1 | -
fatty-acid-CoA ligase (tetradecanoate transport via vectoral Co-A coupling) | ATP [cytosol] + CoA [cytosol] + H+ [extracellular space] + Myristic acid [extracellular space] => 2 H+ [cytosol] + AMP [cytosol] + PPi [cytosol] + Myristoyl-CoA [cytosol] | several | 6.2.1.2, 6.2.1.3 | PVU70604.1 | -
fatty-acid-CoA ligase (tetradecenoate transport via vectoral Co-A coupling) | ATP [cytosol] + CoA [cytosol] + H+ [extracellular space] + tetradecenoate [extracellular space] => H+ [cytosol] + AMP [cytosol] + PPi [cytosol] + Tetradecenoyl-CoA [cytosol] | several | 6.2.1.2, 6.2.1.3 | PVU70604.1 | -
fatty-acid-CoA ligase (hexadecanoate transport via vectoral Co-A coupling) | ATP [cytosol] + CoA [cytosol] + H+ [extracellular space] + Palmitate [extracellular space] => 2 H+ [cytosol] + AMP [cytosol] + PPi [cytosol] + Palmitoyl-CoA [cytosol] | several | 6.2.1.2, 6.2.1.3 | PVU70604.1 | -
fatty-acid-CoA ligase (hexadecenoate transport via vectoral Co-A coupling) | ATP [cytosol] + CoA [cytosol] + H+ [extracellular space] + hexadecenoate [extracellular space] => H+ [cytosol] + AMP [cytosol] + PPi [cytosol] + Hexadecenoyl-CoA [cytosol] | several | 6.2.1.2, 6.2.1.3 | PVU70604.1 | -
fatty-acid-CoA ligase (octadecanoate transport via vectoral Co-A coupling) | ATP [cytosol] + CoA [cytosol] + H+ [extracellular space] + ocdca [extracellular space] => 2 H+ [cytosol] + AMP [cytosol] + PPi [cytosol] + strcoa [cytosol] | several | 6.2.1.2, 6.2.1.3 | PVU70604.1 | -
fatty-acid-CoA ligase (octadecenoate transport via vectoral Co-A coupling) | ATP [cytosol] + CoA [cytosol] + H+ [extracellular space] + octadecenoate [extracellular space] => H+ [cytosol] + AMP [cytosol] + PPi [cytosol] + Octadecenoyl-CoA [cytosol] | several | 6.2.1.2, 6.2.1.3 | PVU70604.1 | -
fatty-acid-CoA ligase (hexanoate transport via vectoral Co-A coupling) | ATP [cytosol] + CoA [cytosol] + H+ [extracellular space] + Hexanoate [extracellular space] => 2 H+ [cytosol] + AMP [cytosol] + PPi [cytosol] + Hexanoyl-CoA [cytosol] | several | 6.2.1.2, 6.2.1.3 | PVU70604.1 | -
fatty-acid-CoA ligase (octanoate transport via vectoral Co-A coupling) | ATP [cytosol] + CoA [cytosol] + H+ [extracellular space] + octanoate [extracellular space] => 2 H+ [cytosol] + AMP [cytosol] + PPi [cytosol] + Octanoyl-CoA [cytosol] | several | 6.2.1.2, 6.2.1.3 | PVU70604.1 | -
octanoyl-CoA ligase | ATP + CoA + octanoate => H+ + AMP + PPi + Octanoyl-CoA | cytosol | 6.2.1.2, 6.2.1.3 | PVU70604.1 | -
fatty-acid--CoA ligase (octadecynoate) | ATP + CoA + octadecynoate => AMP + PPi + Octadecynoyl-CoA | cytosol | 6.2.1.2, 6.2.1.3 | PVU70604.1 | -
acyl-coenzyme A ligase | ATP + CoA + ocdca => H+ + AMP + PPi + strcoa | cytosol | 6.2.1.2, 6.2.1.3 | PVU70604.1 | -
acyl-coenzyme A ligase | ATP + CoA + ddca => H+ + AMP + PPi + Lauroyl-CoA | cytosol | 6.2.1.2, 6.2.1.3 | PVU70604.1 | -
fatty-acid--CoA ligase (decanoate), peroxisomal | ATP + CoA + Decanoate => H+ + AMP + PPi + Decanoyl-CoA | cytosol | 6.2.1.2, 6.2.1.3 | PVU70604.1 | -
fatty-acid--CoA ligase (Iso-C16:1) | ATP + CoA + Fatty acid (Iso-C16:1) <=> H+ + AMP + PPi + Iso-C16:1 CoA | cytosol | 6.2.1.2, 6.2.1.3 | PVU70604.1 | -
fatty-acid--CoA ligase (anteiso-C17:1) | ATP + CoA + Fatty acid (Anteiso-C17:1) <=> H+ + AMP + PPi + Anteiso-C17:1 CoA | cytosol | 6.2.1.2, 6.2.1.3 | PVU70604.1 | -
fatty-acid--CoA ligase (Iso-C17:1) | ATP + CoA + Fatty acid (Iso-C17:1) <=> H+ + AMP + PPi + Iso-C17:1 CoA | cytosol | 6.2.1.2, 6.2.1.3 | PVU70604.1 | -
fatty-acid--CoA ligase (Iso-C14:0) | ATP + CoA + fa1 => AMP + PPi + Iso-C14:0 CoA | cytosol | 6.2.1.2, 6.2.1.3 | PVU70604.1 | -
fatty-acid--CoA ligase (anteiso-C15:0) | ATP + CoA + fa4 => AMP + PPi + Anteiso-C15:0 CoA | cytosol | 6.2.1.2, 6.2.1.3 | PVU70604.1 | -
fatty-acid--CoA ligase (Iso-C15:0) | ATP + CoA + fa3 => AMP + PPi + Iso-C15:0 CoA | cytosol | 6.2.1.2, 6.2.1.3 | PVU70604.1 | -
fatty-acid--CoA ligase (Iso-C16:0) | ATP + CoA + fa6 => AMP + PPi + Iso-C16:0 CoA | cytosol | 6.2.1.2, 6.2.1.3 | PVU70604.1 | -
fatty-acid--CoA ligase (Iso-C17:0) | ATP + CoA + fa11 => AMP + PPi + Iso-C17:0 CoA | cytosol | 6.2.1.2, 6.2.1.3 | PVU70604.1 | -
Enoyl-CoA hydratase | H2O + H+ + Methacrylyl-CoA <=> 3-Hydroxyisobutyryl-CoA | cytosol | 4.2.1.17 | PVU70008.1 | -
acyl coa transferase (c18:1(c9)) | ATP + CoA + Oleate => H+ + AMP + PPi + cis-octadec-9-enoyl-coa | cytosol | 6.2.1.2, 6.2.1.3 | PVU70604.1 | -
3-Hydroxy-2-methylpropanoate:NAD+ oxidoreductase | NAD + (2R)-3-hydroxy-2-methylpropanoate <=> H+ + NADH + (2S)-2-methyl-3-oxopropanoate | cytosol | 1.1.1.31 | PVU69174.1 or PVU70017.1 | -

Subsystem: oleate beta-oxidation